SRR9222477.asm1 (Gibbons-Lab/2021_microbiome_course_data): PHAs Metabolism
Organism: an organism or community that the file does not name
73 reactions and 3 genes.
The model file names no subsystems; reactions are grouped by the subsystem or pathway that their identifiers have in BiGG, VMH, KEGG or MetaCyc, so a group may be only a fragment of its pathway.

1. 3 Hydroxyacyl ACPCoA Transacylase
   (R)-3-Hydroxyoctanoyl-[acyl-carrier protein] + Coenzyme A ⇌ Acyl carrier protein + (R)-Hydroxyoctanoyl-CoA  (cytosol)

2. R hydroxy acyl CoA thioesterase  C80
   (R)-Hydroxyoctanoyl-CoA + H2O → 3 hydroxyoctanoic acid + Coenzyme A + H+  (cytosol)

3. R 3 Hydroxyacid Acyl CoA Synthetase  C80
   3 hydroxyoctanoic acid + ATP + Coenzyme A → (R)-Hydroxyoctanoyl-CoA + AMP + Diphosphate  (cytosol)
   Genes: k141_117_29 or k141_71_166

4. 3R  3 Hydroxyacyl CoANADP oxidoreductase, EC 1.1.1.36
   3-Oxooctanoyl-CoA + H+ + Nicotinamide adenine dinucleotide phosphate - reduced ⇌ (R)-Hydroxyoctanoyl-CoA + Nicotinamide adenine dinucleotide phosphate  (cytosol)
   Genes: k141_188_8

5. R 3 Hydroxyacid Acyl CoA Synthetase  C40
   ATP + (R)-3-Hydroxybutanoate + Coenzyme A → (R)-3-Hydroxybutyryl-CoA + AMP + Diphosphate  (cytosol)
   Genes: k141_117_29 or k141_71_166

6. 3R  3 Hydroxyacyl CoANADP oxidoreductase, EC 1.1.1.36
   3-Oxodecanoyl-CoA + H+ + Nicotinamide adenine dinucleotide phosphate - reduced ⇌ (R)-Hydroxydecanoyl-CoA + Nicotinamide adenine dinucleotide phosphate  (cytosol)
   Genes: k141_188_8

7. R hydroxy acyl CoA thioesterase  C100
   (R)-Hydroxydecanoyl-CoA + H2O → 3 hydroxydecanoic acid + Coenzyme A + H+  (cytosol)

8. R 3 Hydroxyacid Acyl CoA Synthetase  C100
   3 hydroxydecanoic acid + ATP + Coenzyme A → (R)-Hydroxydecanoyl-CoA + AMP + Diphosphate  (cytosol)
   Genes: k141_117_29 or k141_71_166

9. 3R  3 Hydroxyacyl CoANADP oxidoreductase
   3 oxo 4Z decenoyl CoA + H+ + Nicotinamide adenine dinucleotide phosphate - reduced ⇌ 3 Hydroxy 4Z decenoyl CoA + Nicotinamide adenine dinucleotide phosphate  (cytosol)
   Genes: k141_188_8

10. 3 hydroxyacyl Coa dehydratase   R  3 hydroxy  4Z  decenyl CoA
   3 Hydroxy 4Z decenoyl CoA ⇌ 2 trans 4 cis decadienoyl CoA + H2O  (cytosol)

11. R hydroxy phenyl acyl CoA thioesterase  C101
   3 Hydroxy 4Z decenoyl CoA + H2O → 3 Hydroxy 4Z decenic acid + Coenzyme A + H+  (cytosol)

12. R 3 Hydroxyacid Acyl CoA Synthetase  C101
   3 Hydroxy 4Z decenic acid + ATP + Coenzyme A → 3 Hydroxy 4Z decenoyl CoA + AMP + Diphosphate  (cytosol)
   Genes: k141_117_29 or k141_71_166

13. R  Hydroxyacyl CoANADP oxidoreductase
   3-Oxododecanoyl-CoA + H+ + Nicotinamide adenine dinucleotide phosphate - reduced ⇌ (R)-3-Hydroxydodecanoyl-CoA + Nicotinamide adenine dinucleotide phosphate  (cytosol)
   Genes: k141_188_8

14. R hydroxy acyl CoA thioesterase  C120
   (R)-3-Hydroxydodecanoyl-CoA + H2O → 3 Hydroxydodecanoic acid + Coenzyme A + H+  (cytosol)

15. R 3 Hydroxyacid Acyl CoA Synthetase  C120
   3 Hydroxydodecanoic acid + ATP + Coenzyme A → (R)-3-Hydroxydodecanoyl-CoA + AMP + Diphosphate  (cytosol)
   Genes: k141_117_29 or k141_71_166

16. R  Hydroxyacyl CoANADP oxidoreductase
   3 oxo 5Z dodedecenyl CoA + H+ + Nicotinamide adenine dinucleotide phosphate - reduced ⇌ (R)-Hydroxydodecanoyl-5-en-CoA + Nicotinamide adenine dinucleotide phosphate  (cytosol)
   Genes: k141_188_8

17. R hydroxy acyl CoA thioesterase  C121
   (R)-Hydroxydodecanoyl-5-en-CoA + H2O → 3 Hydroxydodecanoic 5 en acid + Coenzyme A + H+  (cytosol)

18. R 3 Hydroxyacid Acyl CoA Synthetase  C121
   3 Hydroxydodecanoic 5 en acid + ATP + Coenzyme A → (R)-Hydroxydodecanoyl-5-en-CoA + AMP + Diphosphate  (cytosol)
   Genes: k141_117_29 or k141_71_166

19. R  Hydroxyacyl CoANADP oxidoreductase
   3 oxo 6Z dodedecenyl CoA + H+ + Nicotinamide adenine dinucleotide phosphate - reduced ⇌ 3 hydroxy 6Z dodedecenyl CoA + Nicotinamide adenine dinucleotide phosphate  (cytosol)
   Genes: k141_188_8

20. R hydroxy acyl CoA thioesterase  C121d6
   3 hydroxy 6Z dodedecenyl CoA + H2O → 3 Hydroxydodecanoic 6 en acid + Coenzyme A + H+  (cytosol)

21. R 3 Hydroxyacid Acyl CoA Synthetase  C121d6
   3 Hydroxydodecanoic 6 en acid + ATP + Coenzyme A → 3 hydroxy 6Z dodedecenyl CoA + AMP + Diphosphate  (cytosol)
   Genes: k141_117_29 or k141_71_166

22. 3R  3 Hydroxyacyl CoANADP oxidoreductase, EC 1.1.1.36
   3-Oxotetradecanoyl-CoA + H+ + Nicotinamide adenine dinucleotide phosphate - reduced ⇌ (R)-3-hydroxytetradecanoyl-coa + Nicotinamide adenine dinucleotide phosphate  (cytosol)
   Genes: k141_188_8

23. R hydroxy acyl CoA thioesterase  C140
   (R)-3-hydroxytetradecanoyl-coa + H2O → 3 Hydroxytetradecanoic acid + Coenzyme A + H+  (cytosol)

24. R 3 Hydroxyacid Acyl CoA Synthetase  C140
   3 Hydroxytetradecanoic acid + ATP + Coenzyme A → (R)-3-hydroxytetradecanoyl-coa + AMP + Diphosphate  (cytosol)
   Genes: k141_117_29 or k141_71_166

25. R  Hydroxyacyl CoANADP oxidoreductase
   3 oxo 5Z tetradecenyl CoA + H+ + Nicotinamide adenine dinucleotide phosphate - reduced ⇌ 3 hydroxy 5Z tetradecenyl CoA + Nicotinamide adenine dinucleotide phosphate  (cytosol)
   Genes: k141_188_8

26. R hydroxy acyl CoA thioesterase  C141
   3 hydroxy 5Z tetradecenyl CoA + H2O → 3 hydroxy 5Z tetradecenic acid + Coenzyme A + H+  (cytosol)

27. R 3 Hydroxyacid Acyl CoA Synthetase  C141
   3 hydroxy 5Z tetradecenic acid + ATP + Coenzyme A → 3 hydroxy 5Z tetradecenyl CoA + AMP + Diphosphate  (cytosol)
   Genes: k141_117_29 or k141_71_166

28. R  Hydroxyacyl CoANADP oxidoreductase
   3 oxo 7Z tetradecenyl CoA + H+ + Nicotinamide adenine dinucleotide phosphate - reduced ⇌ (R)-3-hydroxy-cis-myristol-7-eoyl-CoA + Nicotinamide adenine dinucleotide phosphate  (cytosol)
   Genes: k141_188_8

29. R hydroxy acyl CoA thioesterase  C141
   (R)-3-hydroxy-cis-myristol-7-eoyl-CoA + H2O → 3 hydroxy cis myristol 7 en + Coenzyme A + H+  (cytosol)

30. R 3 Hydroxyacid Acyl CoA Synthetase  C141
   3 hydroxy cis myristol 7 en + ATP + Coenzyme A → (R)-3-hydroxy-cis-myristol-7-eoyl-CoA + AMP + Diphosphate  (cytosol)
   Genes: k141_117_29 or k141_71_166

31. R  Hydroxyacyl CoANADP oxidoreductase
   3 oxo 5Z 8Z tetradec dienyl CoA + H+ + Nicotinamide adenine dinucleotide phosphate - reduced ⇌ 3 hydroxy 5Z 8Z tetradecedienyl CoA + Nicotinamide adenine dinucleotide phosphate  (cytosol)
   Genes: k141_188_8

32. R hydroxy acyl CoA thioesterase  C142
   3 hydroxy 5Z 8Z tetradecedienyl CoA + H2O → 3 hydroxy 5Z 8Z tetradecedienic acid + Coenzyme A + H+  (cytosol)

33. R 3 Hydroxyacid Acyl CoA Synthetase  C142
   3 hydroxy 5Z 8Z tetradecedienic acid + ATP + Coenzyme A → 3 hydroxy 5Z 8Z tetradecedienyl CoA + AMP + Diphosphate  (cytosol)
   Genes: k141_117_29 or k141_71_166

34. 3R  3 Hydroxyacyl CoANADP oxidoreductase, EC 1.1.1.36
   3-Oxohexanoyl-CoA + H+ + Nicotinamide adenine dinucleotide phosphate - reduced ⇌ (R)-Hydroxyhexanoyl-CoA + Nicotinamide adenine dinucleotide phosphate  (cytosol)
   Genes: k141_188_8

35. R hydroxy acyl CoA thioesterase  C60
   (R)-Hydroxyhexanoyl-CoA + H2O → 3 hydroxyhexanoic acid + Coenzyme A + H+  (cytosol)

36. R 3 Hydroxyacid Acyl CoA Synthetase  C60
   3 hydroxyhexanoic acid + ATP + Coenzyme A → (R)-Hydroxyhexanoyl-CoA + AMP + Diphosphate  (cytosol)
   Genes: k141_117_29 or k141_71_166

37. 3R  3 Hydroxyacyl CoANADP oxidoreductase
   3 oxoheptanoyl CoA + H+ + Nicotinamide adenine dinucleotide phosphate - reduced ⇌ 3 Hydroxyheptanoyl CoA + Nicotinamide adenine dinucleotide phosphate  (cytosol)
   Genes: k141_188_8

38. R hydroxy acyl CoA thioesterase  C70
   3 Hydroxyheptanoyl CoA + H2O → 3 hydroxyheptanoic acid + Coenzyme A + H+  (cytosol)

39. R 3 Hydroxyacid Acyl CoA Synthetase  C70
   3 hydroxyheptanoic acid + ATP + Coenzyme A → 3 Hydroxyheptanoyl CoA + AMP + Diphosphate  (cytosol)
   Genes: k141_117_29 or k141_71_166

40. 3R  3 Hydroxyacyl CoANADP oxidoreductase
   3 Oxononanoyl CoA + H+ + Nicotinamide adenine dinucleotide phosphate - reduced ⇌ 3 Hydroxynonanoyl CoA + Nicotinamide adenine dinucleotide phosphate  (cytosol)
   Genes: k141_188_8

41. R hydroxy acyl CoA thioesterase  C90
   3 Hydroxynonanoyl CoA + H2O → 3 hydroxynonanoic acid + Coenzyme A + H+  (cytosol)

42. R 3 Hydroxyacid Acyl CoA Synthetase  C90
   3 hydroxynonanoic acid + ATP + Coenzyme A → 3 Hydroxynonanoyl CoA + AMP + Diphosphate  (cytosol)
   Genes: k141_117_29 or k141_71_166

43. R  Hydroxyacyl CoANADP oxidoreductase
   3 Oxophenyldecanoyl CoA + H+ + Nicotinamide adenine dinucleotide phosphate - reduced ⇌ 3 Hydroxyphenyldecanoyl CoA + Nicotinamide adenine dinucleotide phosphate  (cytosol)
   Genes: k141_188_8

44. R hydroxy phenyl acyl CoA thioesterase  Phenyl C100
   3 Hydroxyphenyldecanoyl CoA + H2O → 3 Hydroxy 10 phenyldecanoic acid + Coenzyme A + H+  (cytosol)

45. R 3 Hydroxyacid Acyl CoA Synthetase  Phenyl C100
   3 Hydroxy 10 phenyldecanoic acid + ATP + Coenzyme A → 3 Hydroxyphenyldecanoyl CoA + AMP + Diphosphate  (cytosol)
   Genes: k141_71_166

46. R  Hydroxyacyl CoANADP oxidoreductase
   3 Oxophenylbutanoyl CoA + H+ + Nicotinamide adenine dinucleotide phosphate - reduced ⇌ 3 Hydroxyphenylbutanoyl CoA + Nicotinamide adenine dinucleotide phosphate  (cytosol)
   Genes: k141_188_8

47. R hydroxy phenyl acyl CoA thioesterase  Phenyl C40
   3 Hydroxyphenylbutanoyl CoA + H2O → 3 Hydroxyphenylbutanoic acid + Coenzyme A + H+  (cytosol)

48. R 3 Hydroxyacid Acyl CoA Synthetase  Phenyl C40
   3 Hydroxyphenylbutanoic acid + ATP + Coenzyme A → 3 Hydroxyphenylbutanoyl CoA + AMP + Diphosphate  (cytosol)
   Genes: k141_71_166

49. R  Hydroxyacyl CoANADP oxidoreductase
   3 Oxophenylpentanoyl CoA + H+ + Nicotinamide adenine dinucleotide phosphate - reduced ⇌ 3 Hydroxyphenylpentanoyl CoA + Nicotinamide adenine dinucleotide phosphate  (cytosol)
   Genes: k141_188_8

50. R hydroxy phenyl acyl CoA thioesterase  Phenyl C50
   3 Hydroxyphenylpentanoyl CoA + H2O → 3 Hydroxy 5 phenylpentanoic acic + Coenzyme A + H+  (cytosol)

51. R 3 Hydroxyacid Acyl CoA Synthetase  Phenyl C50
   3 Hydroxy 5 phenylpentanoic acic + ATP + Coenzyme A → 3 Hydroxyphenylpentanoyl CoA + AMP + Diphosphate  (cytosol)
   Genes: k141_71_166

52. R  Hydroxyacyl CoANADP oxidoreductase
   3 Oxophenylhexanoyl CoA + H+ + Nicotinamide adenine dinucleotide phosphate - reduced ⇌ 3 Hydroxyphenylhexanoyl CoA + Nicotinamide adenine dinucleotide phosphate  (cytosol)
   Genes: k141_188_8

53. R hydroxy phenyl acyl CoA thioesterase  Phenyl C60
   3 Hydroxyphenylhexanoyl CoA + H2O → 3 Hydroxy 6 phenylhexanoic acid + Coenzyme A + H+  (cytosol)

54. R 3 Hydroxyacid Acyl CoA Synthetase  Phenyl C60
   3 Hydroxy 6 phenylhexanoic acid + ATP + Coenzyme A → 3 Hydroxyphenylhexanoyl CoA + AMP + Diphosphate  (cytosol)
   Genes: k141_71_166

55. R  Hydroxyacyl CoANADP oxidoreductase
   3 Oxophenylheptanoyl CoA + H+ + Nicotinamide adenine dinucleotide phosphate - reduced ⇌ 3 Hydroxyphenylheptanoyl CoA + Nicotinamide adenine dinucleotide phosphate  (cytosol)
   Genes: k141_188_8

56. R hydroxy phenyl acyl CoA thioesterase  Phenyl C70
   3 Hydroxyphenylheptanoyl CoA + H2O → 3 Hydroxy 7 phenylheptanoic acid + Coenzyme A + H+  (cytosol)

57. R 3 Hydroxyacid Acyl CoA Synthetase  Phenyl C70
   3 Hydroxy 7 phenylheptanoic acid + ATP + Coenzyme A → 3 Hydroxyphenylheptanoyl CoA + AMP + Diphosphate  (cytosol)
   Genes: k141_71_166

58. R  Hydroxyacyl CoANADP oxidoreductase
   3 Oxophenyloctanoyl CoA + H+ + Nicotinamide adenine dinucleotide phosphate - reduced ⇌ 3 Hydroxyphenyloctanoyl CoA + Nicotinamide adenine dinucleotide phosphate  (cytosol)
   Genes: k141_188_8

59. R hydroxy phenyl acyl CoA thioesterase  Phenyl C80
   3 Hydroxyphenyloctanoyl CoA + H2O → 3 Hydroxy 8 phenyloctanoic acid + Coenzyme A + H+  (cytosol)

60. R 3 Hydroxyacid Acyl CoA Synthetase  Phenyl C80
   3 Hydroxy 8 phenyloctanoic acid + ATP + Coenzyme A → 3 Hydroxyphenyloctanoyl CoA + AMP + Diphosphate  (cytosol)
   Genes: k141_71_166

61. R  Hydroxyacyl CoANADP oxidoreductase
   3 Oxophenylnonanoyl CoA + H+ + Nicotinamide adenine dinucleotide phosphate - reduced ⇌ 3 Hydroxyphenylnonanoyl CoA + Nicotinamide adenine dinucleotide phosphate  (cytosol)
   Genes: k141_188_8

62. R hydroxy phenyl acyl CoA thioesterase  Phenyl C90
   3 Hydroxyphenylnonanoyl CoA + H2O → 3 Hydroxy 9 phenylnonanoic acid + Coenzyme A + H+  (cytosol)

63. R 3 Hydroxyacid Acyl CoA Synthetase  Phenyl C90
   3 Hydroxy 9 phenylnonanoic acid + ATP + Coenzyme A → 3 Hydroxyphenylnonanoyl CoA + AMP + Diphosphate  (cytosol)
   Genes: k141_71_166

64. R  Hydroxyacyl CoANADP oxidoreductase
   3 Oxo 6 acetylthiohexanoyl CoA + H+ + Nicotinamide adenine dinucleotide phosphate - reduced ⇌ 3 Hydroxy 6 acetylthiohexanoyl CoA + Nicotinamide adenine dinucleotide phosphate  (cytosol)
   Genes: k141_188_8

65. R hydroxy acetylthio acyl CoA thioesterase  Acetylthio C60
   3 Hydroxy 6 acetylthiohexanoyl CoA + H2O → 3 Hydroxy 6acetylthiohexanoic acid + Coenzyme A + H+  (cytosol)

66. R 3 Hydroxyacid Acyl CoA Synthetase  Acetylthio C60
   3 Hydroxy 6acetylthiohexanoic acid + ATP + Coenzyme A → 3 Hydroxy 6 acetylthiohexanoyl CoA + AMP + Diphosphate  (cytosol)
   Genes: k141_71_166

67. R 3 Hydroxyacid Acyl CoA Synthetase  C160
   3 Hydroxyhexadecanoic acid + ATP + Coenzyme A → 3 Hydroxyhexadecanoyl CoA + AMP + Diphosphate  (cytosol)
   Genes: k141_117_29 or k141_71_166

68. R hydroxy acyl CoA thioesterase  C160
   3 Hydroxyhexadecanoyl CoA + H2O → 3 Hydroxyhexadecanoic acid + Coenzyme A + H+  (cytosol)

69. R 3 Hydroxyacid Acyl CoA Synthetase  C50
   3 Hydroxypentanoic acid + ATP + Coenzyme A → 3 Hydroxpypentoyl CoA + AMP + Diphosphate  (cytosol)
   Genes: k141_117_29 or k141_71_166

70. 3 hydroxyacyl Coa dehydratase   3R  3 hydroxypentanoyl CoA
   3 Hydroxpypentoyl CoA ⇌ H2O + Pent-2-enoyl-CoA  (cytosol)

71. R hydroxy acyl CoA thioesterase  C50
   3 Hydroxpypentoyl CoA + H2O → 3 Hydroxypentanoic acid + Coenzyme A + H+  (cytosol)

72. R 3 Hydroxyacid Acyl CoA Synthetase  Acetylthio C40
   3 Hydroxy 4 acetylthiobutanoic acid + ATP + Coenzyme A → 3 Hydroxy 4 acetylthiobutanyl CoA + AMP + Diphosphate  (cytosol)
   Genes: k141_71_166

73. R hydroxy acetylthio acyl CoA thioesterase  Acetylthio C40
   3 Hydroxy 4 acetylthiobutanyl CoA + H2O → 3 Hydroxy 4 acetylthiobutanoic acid + Coenzyme A + H+  (cytosol)